Path2Models BMID000000140962: Aminoacyl-tRNA biosynthesis
Organism: Geobacter uraniireducens (strain Rf4)
27 reactions and 55 genes.
The model assigns no subsystems; reactions are grouped by the KEGG pathway of their KEGG reaction, so a group may be only a fragment of its pathway. Arrows are two-way because the pipeline did not curate directions.

1. selenophosphate:L-seryl-tRNASec selenium transferase (MNXR55909_i), EC 2.9.1.1
   H(+) + phosphate + L-selenocysteinyl-tRNA(Sec) <=> selenophosphate + L-seryl-tRNA(Sec)  (intracellular)
   Genes: Gura_4162 or MetaCyc_GI6A_4217_MONOMER
   KEGG R08219

2. L-serine:tRNASec ligase (AMP-forming) (MNXR60695_i), EC 6.1.1.11
   H(+) + ATP + L-serine + tRNA(Sec) <=> diphosphate(3-) + AMP + L-seryl-tRNA(Sec)  (intracellular)
   Genes: Gura_0287 or MetaCyc_GI6A_289_MONOMER
   KEGG R08218

3. L-glutamate:tRNA(Glu) ligase (AMP-forming) (MNXR48752_i), EC 6.1.1.17, 6.1.1.24
   ATP + L-glutamate + tRNA(Glu) <=> diphosphate(3-) + AMP + L-glutamyl-tRNA(Glu)  (intracellular)
   Genes: Gura_2300 or MetaCyc_GI6A_2257_MONOMER or MetaCyc_GI6A_2337_MONOMER
   KEGG R05578

4. Glu-tRNA(Gln):L-glutamine amido-ligase(ADP-forming) (MNXR59559_i), EC 6.3.5.7
   H2O + ATP + L-glutamine zwitterion + L-glutamyl-tRNA(Glu) <=> 2 H(+) + ADP + L-glutamate + Gln-tRNA(Gln) + phosphate  (intracellular)
   Genes: Gura_4323 or Gura_4324 or Gura_4325 or MetaCyc_GI6A_4379_MONOMER or MetaCyc_GI6A_4381_MONOMER
   KEGG R03905

5. L-Glutamine:tRNA(Gln) ligase (AMP-forming) (MNXR35885_i), EC 6.1.1.18
   H(+) + diphosphate(3-) + AMP + Gln-tRNA(Gln) <=> ATP + L-glutamine zwitterion + tRNA(Gln)  (intracellular)
   Genes: Gura_4167 or MetaCyc_GI6A_4222_MONOMER
   KEGG R03652

6. Asp-tRNA(Asn):L-glutamine amido-ligase (ADP-forming) (MNXR36000_i), EC 6.3.5.6
   H2O + ATP + L-glutamine zwitterion + L-aspartyl-tRNA(Asn) <=> 2 H(+) + ADP + L-glutamate + Asn-tRNA(Asn) + phosphate  (intracellular)
   Genes: Gura_4323 or Gura_4324 or Gura_4325 or MetaCyc_GI6A_4381_MONOMER
   KEGG R04212

7. L-Asparagine:tRNA(Asn) ligase (AMP-forming) (MNXR48605_i), EC 6.1.1.22
   H(+) + diphosphate(3-) + AMP + Asn-tRNA(Asn) <=> L-asparagine zwitterion + ATP + tRNA(Asn)  (intracellular)
   Genes: Gura_2958 or MetaCyc_GI6A_3001_MONOMER
   KEGG R03648

8. L-Aspartate:tRNAAsp ligase (AMP-forming) (MNXR48604_i), EC 6.1.1.-, 6.1.1.23
   ATP + L-aspartate(1-) + tRNA(Asn) <=> diphosphate(3-) + AMP + L-aspartyl-tRNA(Asn)  (intracellular)
   Genes: MetaCyc_GI6A_3001_MONOMER
   KEGG R03647

9. L-Aspartate:tRNA(Asp) ligase (AMP-forming) (MNXR55086_i), EC 6.1.1.12, 6.1.1.23
   ATP + L-aspartate(1-) + tRNA(Asp) <=> diphosphate(3-) + AMP + L-aspartyl-tRNA(Asn)  (intracellular)
   Genes: Gura_2196 or MetaCyc_GI6A_2226_MONOMER
   KEGG R05577

10. L-Isoleucine:tRNA(Ile) ligase (AMP-forming) (MNXR48610_i), EC 6.1.1.5
   H(+) + diphosphate(3-) + AMP + L-isoleucyl-tRNA(Ile) <=> L-isoleucine zwitterion + ATP + tRNA(Ile)  (intracellular)
   Genes: Gura_4313 or MetaCyc_GI6A_4369_MONOMER
   KEGG R03656

11. L-Histidine:tRNA(His) ligase (AMP-forming) (MNXR48609_i), EC 6.1.1.21
   H(+) + diphosphate(3-) + AMP + L-histidyl-tRNA(His) <=> L-histidine zwitterion + ATP + tRNA(His)  (intracellular)
   Genes: Gura_1887 or MetaCyc_GI6A_668_MONOMER or MetaCyc_GI6A_1908_MONOMER
   KEGG R03655

12. L-Phenylalanine:tRNA(Ala) ligase (AMP-forming) (MNXR48614_i), EC 6.1.1.20
   H(+) + diphosphate(3-) + AMP + L-phenylalanyl-tRNA(Phe) <=> ATP + tRNA(Phe) + L-phenylalanine  (intracellular)
   Genes: Gura_2623 or Gura_2624 or MetaCyc_GI6A_2664_MONOMER or MetaCyc_GI6A_2663_MONOMER
   KEGG R03660

13. L-Arginine:tRNA(Arg) ligase (AMP-forming) (MNXR48603_i), EC 6.1.1.19
   2 H(+) + diphosphate(3-) + AMP + Arg-tRNA(Arg) <=> ATP + L-argininium(1+) + tRNA(Arg)  (intracellular)
   Genes: Gura_2304 or MetaCyc_GI6A_2341_MONOMER
   KEGG R03646

14. L-Cysteine:tRNA(Cys) ligase (AMP-forming) (MNXR55176_i), EC 6.1.1.16
   H(+) + ATP + L-cysteine zwitterion + tRNA(Cys) <=> diphosphate(3-) + AMP + L-cysteinyl-tRNA(Cys)  (intracellular)
   Genes: Gura_4174 or MetaCyc_GI6A_4229_MONOMER
   KEGG R03650

15. glycine:tRNA(Gly) ligase (AMP-forming) (MNXR48608_i), EC 6.1.1.14
   H(+) + diphosphate(3-) + AMP + glycyl-tRNA(Gly) <=> glycine + ATP + tRNA(Gly)  (intracellular)
   Genes: Gura_3672 or Gura_3673 or MetaCyc_GI6A_3722_MONOMER or MetaCyc_GI6A_3723_MONOMER
   KEGG R03654

16. L-Serine:tRNA(Ser) ligase (AMP-forming) (MNXR48615_i), EC 6.1.1.11
   H(+) + diphosphate(3-) + AMP + L-seryl-tRNA(Ser) <=> ATP + L-serine + tRNA(Ser)  (intracellular)
   Genes: Gura_0287 or MetaCyc_GI6A_289_MONOMER
   KEGG R03662

17. L-Methionine:tRNAMet ligase (AMP-forming) (MNXR48613_i), EC 6.1.1.10
   H(+) + diphosphate(3-) + AMP + Met-tRNA(Met) <=> ATP + L-methionine zwitterion + tRNA(Met)  (intracellular)
   Genes: Gura_3156 or MetaCyc_GI6A_3200_MONOMER
   KEGG R03659

18. L-Valine:tRNAVal ligase (AMP-forming) (MNXR50045_i), EC 6.1.1.9
   H(+) + diphosphate(3-) + AMP + L-valyl-tRNA(Val) <=> L-valine zwitterion + ATP + tRNA(Val)  (intracellular)
   Genes: Gura_1799 or MetaCyc_GI6A_1820_MONOMER
   KEGG R03665

19. L-Alanine:tRNA(Ala) ligase (AMP-forming) (MNXR39686_i), EC 6.1.1.7
   H(+) + diphosphate(3-) + AMP + Ala-tRNA(Ala) <=> ATP + L-alanine zwitterion + tRNA(Ala)  (intracellular)
   Genes: Gura_0222 or MetaCyc_GI6A_224_MONOMER
   KEGG R03038

20. L-Lysine:tRNALys ligase (AMP-forming) (MNXR55679_i), EC 6.1.1.6
   H(+) + ATP + L-lysinium(1+) + MNXM95609 <=> diphosphate(3-) + AMP + L-lysyl-tRNA(Lys)  (intracellular)
   Genes: Gura_2148 or Gura_3240 or MetaCyc_GI6A_3284_MONOMER
   KEGG R03658

21. L-Leucine:tRNA(Leu) ligase (AMP-forming) (MNXR48611_i), EC 6.1.1.4
   H(+) + diphosphate(3-) + AMP + Leu-tRNA(Leu) <=> L-leucine zwitterion + ATP + tRNA(Leu)  (intracellular)
   Genes: Gura_3134 or MetaCyc_GI6A_3178_MONOMER
   KEGG R03657

22. L-Threonine:tRNA(Thr) ligase (AMP-forming) (MNXR48616_i), EC 6.1.1.3
   H(+) + diphosphate(3-) + AMP + L-threonyl-tRNA(Thr) <=> L-threonine zwitterion + ATP + tRNA(Thr)  (intracellular)
   Genes: Gura_2628 or MetaCyc_GI6A_2668_MONOMER
   KEGG R03663

23. L-Tryptophan -tRNA(Trp) ligase (AMP-forming) (MNXR48617_i), EC 6.1.1.2
   H(+) + diphosphate(3-) + AMP + L-tryptophyl-tRNA(Trp) <=> ATP + tRNA(Trp) + L-tryptophan zwitterion  (intracellular)
   Genes: Gura_2250 or MetaCyc_GI6A_2283_MONOMER
   KEGG R03664

24. L-Tyrosine:tRNA(Tyr) ligase (AMP-forming) (MNXR39679_i), EC 6.1.1.1
   H(+) + diphosphate(3-) + AMP + L-tyrosyl-tRNA(Tyr) <=> ATP + L-tyrosine zwitterion + tRNA(Tyr)  (intracellular)
   Genes: Gura_1102 or MetaCyc_GI6A_1117_MONOMER
   KEGG R02918

25. L-proline:tRNA(Pro) ligase (AMP-forming) (MNXR39691_i), EC 6.1.1.15
   H(+) + diphosphate(3-) + AMP + L-prolyl-tRNA(Pro) <=> L-proline + ATP + tRNA(Pro)  (intracellular)
   Genes: Gura_2798 or MetaCyc_GI6A_2841_MONOMER
   KEGG R03661

26. L-Glutamate:tRNA(Gln) ligase (AMP-forming) (MNXR59509_i), EC 6.1.1.24
   H(+) + ATP + tRNA(Gln) + L-glutamate <=> diphosphate(3-) + AMP + L-glutamyl-tRNA(Glu)  (intracellular)
   Genes: MetaCyc_GI6A_2337_MONOMER
   KEGG R03651

27. 10-Formyltetrahydrofolate:L-methionyl-tRNA N-formyltransferase (MNXR55425_i), EC 2.1.2.9
   (6S)-5,6,7,8-tetrahydrofolate + N-formylmethionyl-tRNA(fMet) <=> 10-formyltetrahydrofolate(2-) + Met-tRNA(Met)  (intracellular)
   Genes: Gura_0819
   KEGG R03940